One subsystem of Carboxydothermus hydrogenoformans Z-2901 SEED model (ModelSEED/ProjectNotebooks), a genome-scale metabolic model of Carboxydothermus hydrogenoformans: 25 reactions and 15 genes.

- ATP + Cobinamide <-> Triphosphate + Adenosyl cobinamide in the cytosol. ATP:cobinamide Cobeta-adenosyltransferase (EC 2.5.1.17), encoded by peg.2089.
- ATP + Cbl <-> Calomide + Triphosphate in the cytosol. cob(I)alamin adenosyltransferase (EC 2.5.1.17), encoded by peg.2089.
- ATP + Adenosyl cobinamide <-> ADP + H+ + Adenosyl cobinamide phosphate in the cytosol. Adenosyl cobinamide kinase (EC 2.7.1.156), encoded by peg.861.
- ATP + (R)-1-Aminopropan-2-yl phosphate + Adenosylcobyric acid <-> ADP + Phosphate + 2 H+ + Adenosyl cobinamide phosphate in the cytosol. adenosylcobyric acid:(R)-1-aminopropan-2-yl phosphate ligase (EC 6.3.1.10), encoded by peg.920.
- GTP + Adenosyl cobinamide <-> GDP + H+ + Adenosyl cobinamide phosphate in the cytosol. rxn04413 (EC 2.7.1.156), encoded by peg.861.
- ATP + 1-Aminopropan-2-ol + Adenosylcobyric acid <-> ADP + Phosphate + H+ + Adenosyl cobinamide in the cytosol. adenosylcobyric acid:(R)-1-aminopropan-2-ol ligase (ADP-forming) (EC 6.3.1.10), encoded by peg.920.
- NADP + Precorrin 6B <-> NADPH + H+ + Precorrin 6A in the cytosol. precorrin-6Y:NADP+ oxidoreductase (EC 1.3.1.54), encoded by peg.858.
- 2 S-Adenosyl-L-methionine + Precorrin 6B <-> CO2 + 2 S-Adenosyl-homocysteine + 2 H+ + Precorrin 8 in the cytosol. S-Adenosyl-L-methionine:1-precorrin-6Y C5,15-methyltransferase (EC 2.1.1.132), encoded by peg.852 and peg.853.
- S-Adenosyl-L-methionine + Cobalt-precorrin 5B <-> S-Adenosyl-homocysteine + H+ + Cobalt-precorrin 6 in the cytosol. rxn07587 (EC 2.1.1.195), encoded by peg.851.
- S-Adenosyl-L-methionine + Precorrin 4 <-> S-Adenosyl-homocysteine + H+ + Precorrin 5 in the cytosol. S-adenosyl-L-methionine:precorrin-4 C11 methyltransferase (EC 2.1.1.133), encoded by peg.855.
- S-Adenosyl-L-methionine + Cobalt-precorrin 6B <-> S-Adenosyl-homocysteine + H+ + Cobalt-precorrin 7 in the cytosol. rxn07588 (EC 2.1.1.-, 2.1.1.132), encoded by peg.852.
- S-Adenosyl-L-methionine + Cobalt-precorrin 4 <-> S-Adenosyl-homocysteine + Cobalt-precorrin 5 in the cytosol. cobalt-precorrin-4 methyltransferase (EC 2.1.1.133), encoded by peg.855.
- S-Adenosyl-L-methionine + H+ + Precorrin 2 <-> S-Adenosyl-homocysteine + Precorrin 3A in the cytosol. S-Adenosyl-L-methionine:precorrin-4 C20-methyltransferase (EC 2.1.1.130), encoded by peg.854.
- S-Adenosyl-L-methionine + Cobalt-precorrin 7 <-> CO2 + S-Adenosyl-homocysteine + Cobalt-precorrin 8 in the cytosol. rxn07589 (EC 2.1.1.196), encoded by peg.853.
- S-Adenosyl-L-methionine + Cobalt-precorrin 3 <-> S-Adenosyl-homocysteine + H+ + Cobalt-precorrin 4 in the cytosol. precorrin-3B C17-methyltransferase (EC 2.1.1.131), encoded by peg.857.
- S-Adenosyl-L-methionine + Cobalt-precorrin 2 <-> S-Adenosyl-homocysteine + H+ + Cobalt-precorrin 3 in the cytosol. S-adenosyl-L-methionine:cobalt-factor-II C20-methyltransferase (EC 2.1.1.151), encoded by peg.854.
- S-Adenosyl-L-methionine + Precorrin 3B <-> S-Adenosyl-homocysteine + 2 H+ + Precorrin 4 in the cytosol. S-Adenosyl-L-methionine:precorrin-3B C17-methyltransferase (EC 2.1.1.131), encoded by peg.857.
- Cobalt-precorrin 8 <-> Cobyrinate in the cytosol. precorrin-8X methylmutase (EC 5.4.1.2), encoded by peg.860.
- 2 H2O + 2 ATP + 2 L-Glutamine + Cobyrinate <-> 2 ADP + 2 Phosphate + 2 L-Glutamate + 2 H+ + Cob(II)yrinate diamide in the cytosol. rxn06979 (EC 6.3.1.-), encoded by peg.921.
- H2O + 2 ATP + 2 L-Glutamine + Hydrogenobyrinate <-> 2 ADP + PPi + 2 L-Glutamate + Hydrogenobyrinate diamide in the cytosol. Hydrogenobyrinate  <=> Hydrogenobyrinate a,c diamide, encoded by peg.921.
- H2O + Cobalt-precorrin 5 <-> H+ + Acetaldehyde + Cobalt-precorrin 5B in the cytosol. rxn07586 (EC 3.7.1.12), encoded by peg.856.
- NADPH + H+ + Cobalt-precorrin 6 <-> NADP + Cobalt-precorrin 6B in the cytosol. precorrin-6A reductase (EC 1.3.1.54), encoded by peg.858.
- H+ + Precorrin 8 <-> Hydrogenobyrinate in the cytosol. Precorrin 8X 11,12-methylmutase (EC 5.4.1.2), encoded by peg.860.
- L-Threonine -> L-Threonine phosphate in the cytosol. rxn04386 (EC 2.7.1.-, 2.7.1.177), encoded by peg.922.
- 2 H+ + Co2+ + Sirohydrochlorin <-> Cobalt-precorrin 2 in the cytosol. sirohydrochlorin cobalt-lyase (EC 4.99.1.3), encoded by peg.859.

Subsystem: Coenzyme B12 biosynthesis